Folate biosynthesis in an organism or community that the file does not name
Subsystem of SRR9222456.asm1 (Gibbons-Lab/2021_microbiome_course_data), a genome-scale metabolic model of an organism or community that the file does not name. It holds 7 reactions and 4 genes.
The model file names no subsystems; reactions are grouped by the subsystem or pathway that their identifiers have in BiGG, VMH, KEGG or MetaCyc, so a group may be only a fragment of its pathway.

1. DACL
   4-aminobenzoate-glutamate + H2O + H+ ⇌ 4-Aminobenzoate + D-Glutamate  (cytosol)

2. Dihydropteroate synthase
   2 Amino 4 hydroxy 6 hydroxymethyl 7 8 dihydropteridine + 4-Aminobenzoate → Dihydropteroate + H2O  (cytosol)
   Genes: k79_77_55
   MetaNetX MNXR142732

3. Dihydrofolate:NAD+ oxidoreductase, EC 1.5.1.3
   Folate + H+ + Nicotinamide adenine dinucleotide - reduced → 7,8-Dihydrofolate + Nicotinamide adenine dinucleotide  (cytosol)
   Genes: k79_143_107 or k79_143_108
   KEGG R02235; MetaNetX MNXR97399

4. Dihydroneopterin aldolase
   Dihydroneopterin → 2 Amino 4 hydroxy 6 hydroxymethyl 7 8 dihydropteridine + Glycolaldehyde  (cytosol)
   Genes: k79_77_57
   MetaNetX MNXR138235

5. PABB, EC 2.6.1.85
   Chorismate + Ammonium → 4-amino-4-deoxychorismate + H2O  (cytosol)
   KEGG R05552; MetaNetX MNXR102311

6. 5,6,7,8-Tetrahydrofolate:NAD+ oxidoreductase, EC 1.5.1.3
   Folate + 2 H+ + 2 Nicotinamide adenine dinucleotide - reduced → 2 Nicotinamide adenine dinucleotide + 5,6,7,8-Tetrahydrofolate  (cytosol)
   Genes: k79_143_107 or k79_143_108
   KEGG R00937; MetaNetX MNXR104809

7. 5,6,7,8-Tetrahydrofolate:NADP+ oxidoreductase, EC 1.5.1.3
   Folate + 2 H+ + 2 Nicotinamide adenine dinucleotide phosphate - reduced → 2 Nicotinamide adenine dinucleotide phosphate + 5,6,7,8-Tetrahydrofolate  (cytosol)
   Genes: k79_143_107 or k79_143_108
   KEGG R00940; MetaNetX MNXR104810

Genes: k79_143_107, k79_143_108, k79_77_57, k79_77_55